AGORA2 Desulfitobacterium hafniense DCB 2: Beta-alanine metabolism
Organism: Desulfitobacterium hafniense DCB 2
4 reactions and 3 genes.

1. Aminobutyraldehyde Dehydrogenase, EC 1.2.1.-, 1.2.1.19, 1.2.1.3
   4-Aminobutanal + H2O + NAD+ → 4-Aminobutanoate + 2 H+ + NADH  (cytosol)
   Genes: DHAF_RS10840 or DHAF_RS01025

2. 4-Aminobutyraldehyde:nad[c]+ oxidoreductase, EC 1.2.1.3
   4-Aminobutanal + H2O + NADP+ ⇌ 4-Aminobutanoate + 2 H+ + NADPH  (cytosol)
   Genes: DHAF_RS10840 or DHAF_RS01025

3. Aspartate 1-Decarboxylase, EC 4.1.1.11, 4.1.1.15
   L-aspartate + H+ → beta-alanine + CO2  (cytosol)
   Genes: DHAF_RS00800

4. Beta-Aminopropion Aldehyde:NAD+ Oxidoreductase
   beta-Aminopropion aldehyde + H2O + NAD+ → beta-alanine + 2 H+ + NADH  (cytosol)
   Genes: DHAF_RS01025 or DHAF_RS10840